One subsystem of AGORA2 Escherichia coli O104 H4 str 11 02318, a genome-scale metabolic model of Escherichia coli O104 H4 str 11 02318, version 2.01: 1159 reactions (part 1 of 5).

1. 1,5-Diaminopentane diffusion extracellular to periplasm
   1,5-Diaminopentane [extracellular space] <=> 1,5-Diaminopentane [periplasm]

2. Lysine/Cadaverine antiporter, periplasmatic
   1,5-Diaminopentane [cytosol] + H+ [periplasm] + L-lysine [periplasm] <=> 1,5-Diaminopentane [periplasm] + H+ [cytosol] + L-lysine [cytosol]

3. L-lysine reversible transport via proton symport, periplasmatic
   H+ [periplasm] + L-lysine [periplasm] <=> H+ [cytosol] + L-lysine [cytosol]

4. L-lysine transport out via proton antiport (cytoplasm to extracellular), periplasmatic
   H+ [periplasm] + L-lysine [cytosol] => H+ [cytosol] + L-lysine [periplasm]

5. L-lysine diffusion extracellular to periplasm
   L-lysine [extracellular space] <=> L-lysine [periplasm]

6. 1,5-Diaminopentane (cadaverine) export, periplasmatic
   1,5-Diaminopentane [cytosol] => 1,5-Diaminopentane [periplasm]

7. 1-hydroxy S-ibuprofen-glucuronide diffusion extracellular to periplasm
   1-hydroxy S-ibuprofen-glucuronide [extracellular space] <=> 1-hydroxy S-ibuprofen-glucuronide [periplasm]

8. Glucuronate transport in via proton symport (in),1-hydroxy S-ibuprofen-glucuronide, periplasmatic
   1-hydroxy S-ibuprofen-glucuronide [periplasm] + H+ [periplasm] => 1-hydroxy S-ibuprofen-glucuronide [cytosol] + H+ [cytosol]

9. beta-glucuronidase reaction product export,1-hydroxy S-ibuprofen, periplasmatic
   1-hydroxy S-ibuprofen [cytosol] => 1-hydroxy S-ibuprofen [periplasm]

10. 1-hydroxy S-ibuprofen diffusion extracellular to periplasm
   1-hydroxy S-ibuprofen [extracellular space] <=> 1-hydroxy S-ibuprofen [periplasm]

11. 1-OH-midazolam-glucuronide diffusion extracellular to periplasm
   1-OH-midazolam-glucuronide [extracellular space] <=> 1-OH-midazolam-glucuronide [periplasm]

12. Glucuronate transport in via proton symport 1-OH-midazolam-glucuronide, periplasmatic
   1-OH-midazolam-glucuronide [periplasm] + H+ [periplasm] => 1-OH-midazolam-glucuronide [cytosol] + H+ [cytosol]

13. beta-glucuronidase reaction product export 1-OH-midazolam, periplasmatic
   1-OH-midazolam [cytosol] => 1-OH-midazolam [periplasm]

14. 1-OH-midazolam diffusion extracellular to periplasm
   1-OH-midazolam [extracellular space] <=> 1-OH-midazolam [periplasm]

15. 2-Dehydro-3-deoxy-D-gluconate diffusion extracellular to periplasm
   2-Dehydro-3-deoxy-D-gluconate [extracellular space] <=> 2-Dehydro-3-deoxy-D-gluconate [periplasm]

16. 2-dehydro-3-deoxy-D-gluconate transport via proton symport, reversible, periplasmatic
   2-Dehydro-3-deoxy-D-gluconate [periplasm] + H+ [periplasm] <=> 2-Dehydro-3-deoxy-D-gluconate [cytosol] + H+ [cytosol]

17. 2-Demethylmenaquinone 8 diffusion extracellular to periplasm
   2-Demethylmenaquinone 8 [extracellular space] <=> 2-Demethylmenaquinone 8 [periplasm]

18. 2-Demethylmenaquinone 8 uptake via ABC transporter, periplasmatic
   2-Demethylmenaquinone 8 [periplasm] + ATP [cytosol] + H2O [cytosol] => 2-Demethylmenaquinone 8 [cytosol] + ADP [cytosol] + H+ [cytosol] + phosphate [cytosol]

19. 2-hydroxy-atorvastatin-acyl-glucuronide diffusion extracellular to periplasm
   2-hydroxy-atorvastatin-acyl-glucuronide [extracellular space] <=> 2-hydroxy-atorvastatin-acyl-glucuronide [periplasm]

20. Glucuronate transport in via proton symport 2-hydroxy-atorvastatin-acyl-glucuronide, periplasmatic
   2-hydroxy-atorvastatin-acyl-glucuronide [periplasm] + H+ [periplasm] => 2-hydroxy-atorvastatin-acyl-glucuronide [cytosol] + H+ [cytosol]

21. beta-glucuronidase reaction product export 2-hydroxy-atorvastatin-acid / ortho-hydroxy-atorvastatin acid, periplasmatic
   2-hydroxy-atorvastatin-acid / ortho-hydroxy-atorvastatin acid [cytosol] => 2-hydroxy-atorvastatin-acid / ortho-hydroxy-atorvastatin acid [periplasm]

22. 2-hydroxy-atorvastatin-acid / ortho-hydroxy-atorvastatin acid diffusion extracellular to periplasm
   2-hydroxy-atorvastatin-acid / ortho-hydroxy-atorvastatin acid [extracellular space] <=> 2-hydroxy-atorvastatin-acid / ortho-hydroxy-atorvastatin acid [periplasm]

23. 2-hydroxy-atorvastatin-lactone-glucuronide diffusion extracellular to periplasm
   2-hydroxy-atorvastatin-lactone-glucuronide [extracellular space] <=> 2-hydroxy-atorvastatin-lactone-glucuronide [periplasm]

24. Glucuronate transport in via proton symport 2-hydroxy-atorvastatin-lactone-glucuronide, periplasmatic
   2-hydroxy-atorvastatin-lactone-glucuronide [periplasm] + H+ [periplasm] => 2-hydroxy-atorvastatin-lactone-glucuronide [cytosol] + H+ [cytosol]

25. beta-glucuronidase reaction product export 2-hydroxy-atorvastatin-lactone / ortho-hydroxy-atorvastatin lactone, periplasmatic
   2-hydroxy-atorvastatin-lactone / ortho-hydroxy-atorvastatin lactone [cytosol] => 2-hydroxy-atorvastatin-lactone / ortho-hydroxy-atorvastatin lactone [periplasm]

26. 2-hydroxy-atorvastatin-lactone / ortho-hydroxy-atorvastatin lactone diffusion extracellular to periplasm
   2-hydroxy-atorvastatin-lactone / ortho-hydroxy-atorvastatin lactone [extracellular space] <=> 2-hydroxy-atorvastatin-lactone / ortho-hydroxy-atorvastatin lactone [periplasm]

27. 2-hydroxy S-ibuprofen-glucuronide diffusion extracellular to periplasm
   2-hydroxy S-ibuprofen-glucuronide [extracellular space] <=> 2-hydroxy S-ibuprofen-glucuronide [periplasm]

28. Glucuronate transport in via proton symport (in),2-hydroxy S-ibuprofen-glucuronide, periplasmatic
   2-hydroxy S-ibuprofen-glucuronide [periplasm] + H+ [periplasm] => 2-hydroxy S-ibuprofen-glucuronide [cytosol] + H+ [cytosol]

29. beta-glucuronidase reaction product export,2-hydroxy-S-ibuprofen, periplasmatic
   2-hydroxy-S-ibuprofen [cytosol] => 2-hydroxy-S-ibuprofen [periplasm]

30. 2-hydroxy-S-ibuprofen diffusion extracellular to periplasm
   2-hydroxy-S-ibuprofen [extracellular space] <=> 2-hydroxy-S-ibuprofen [periplasm]

31. 2-Oxobutanoate diffusion extracellular to periplasm
   2-Oxobutanoate [extracellular space] <=> 2-Oxobutanoate [periplasm]

32. 2-Oxobutanoate transport via proton symport, reversible, periplasmatic
   2-Oxobutanoate [periplasm] + H+ [periplasm] <=> 2-Oxobutanoate [cytosol] + H+ [cytosol]

33. 2-Hydroxy Carbamazepine Glucuronide diffusion extracellular to periplasm
   2-Hydroxy Carbamazepine Glucuronide [extracellular space] <=> 2-Hydroxy Carbamazepine Glucuronide [periplasm]

34. Glucuronate transport in via proton symport 2-Hydroxy Carbamazepine Glucuronide, periplasmatic
   2-Hydroxy Carbamazepine Glucuronide [periplasm] + H+ [periplasm] => 2-Hydroxy Carbamazepine Glucuronide [cytosol] + H+ [cytosol]

35. beta-glucuronidase reaction product export 2-Hydroxycarbamazepine, periplasmatic
   2-Hydroxycarbamazepine [cytosol] => 2-Hydroxycarbamazepine [periplasm]

36. 2-Hydroxycarbamazepine diffusion extracellular to periplasm
   2-Hydroxycarbamazepine [extracellular space] <=> 2-Hydroxycarbamazepine [periplasm]

37. 2-Hydroxymetronidazole Glucuronide diffusion extracellular to periplasm
   2-Hydroxymetronidazole Glucuronide [extracellular space] <=> 2-Hydroxymetronidazole Glucuronide [periplasm]

38. Glucuronate transport in via proton symport 2-Hydroxymetronidazole Glucuronide, periplasmatic
   2-Hydroxymetronidazole Glucuronide [periplasm] + H+ [periplasm] => 2-Hydroxymetronidazole Glucuronide [cytosol] + H+ [cytosol]

39. beta-glucuronidase reaction product export 2-Hydroxymetronidazole, periplasmatic
   2-Hydroxymetronidazole [cytosol] => 2-Hydroxymetronidazole [periplasm]

40. 2-Hydroxymetronidazole diffusion extracellular to periplasm
   2-Hydroxymetronidazole [extracellular space] <=> 2-Hydroxymetronidazole [periplasm]

41. L-dopa diffusion extracellular to periplasm
   L-dopa [extracellular space] <=> L-dopa [periplasm]

42. L-Dopa/Dopamine antiport, periplasmatic
   L-dopa [periplasm] + Dopamine [cytosol] <=> L-dopa [cytosol] + Dopamine [periplasm]

43. Dopamine diffusion extracellular to periplasm
   Dopamine [extracellular space] <=> Dopamine [periplasm]

44. 3-hydroxy S-ibuprofen-glucuronide diffusion extracellular to periplasm
   3-hydroxy S-ibuprofen-glucuronide [extracellular space] <=> 3-hydroxy S-ibuprofen-glucuronide [periplasm]

45. Glucuronate transport in via proton symport (in),3-hydroxy S-ibuprofen-glucuronide, periplasmatic
   3-hydroxy S-ibuprofen-glucuronide [periplasm] + H+ [periplasm] => 3-hydroxy S-ibuprofen-glucuronide [cytosol] + H+ [cytosol]

46. beta-glucuronidase reaction product export,3-hydroxy S-ibuprofen, periplasmatic
   3-hydroxy S-ibuprofen [cytosol] => 3-hydroxy S-ibuprofen [periplasm]

47. 3-hydroxy S-ibuprofen diffusion extracellular to periplasm
   3-hydroxy S-ibuprofen [extracellular space] <=> 3-hydroxy S-ibuprofen [periplasm]

48. beta-glucuronidase reaction product export 3-methoxy-acetaminophen, periplasmatic
   3-methoxy-acetaminophen [cytosol] => 3-methoxy-acetaminophen [periplasm]

49. 3-methoxy-acetaminophen diffusion extracellular to periplasm
   3-methoxy-acetaminophen [extracellular space] <=> 3-methoxy-acetaminophen [periplasm]

50. 3-Hydroxy Carbamazepine Glucuronide diffusion extracellular to periplasm
   3-Hydroxy Carbamazepine Glucuronide [extracellular space] <=> 3-Hydroxy Carbamazepine Glucuronide [periplasm]

51. Glucuronate transport in via proton symport 3-Hydroxy Carbamazepine Glucuronide, periplasmatic
   3-Hydroxy Carbamazepine Glucuronide [periplasm] + H+ [periplasm] => 3-Hydroxy Carbamazepine Glucuronide [cytosol] + H+ [cytosol]

52. beta-glucuronidase reaction product export 3-Hydroxycarbamazepine, periplasmatic
   3-Hydroxycarbamazepine [cytosol] => 3-Hydroxycarbamazepine [periplasm]

53. 3-Hydroxycarbamazepine diffusion extracellular to periplasm
   3-Hydroxycarbamazepine [extracellular space] <=> 3-Hydroxycarbamazepine [periplasm]

54. 3-Hydroxydesloratadine Glucuronide diffusion extracellular to periplasm
   3-Hydroxydesloratadine Glucuronide [extracellular space] <=> 3-Hydroxydesloratadine Glucuronide [periplasm]

55. Glucuronate transport in via proton symport 3-Hydroxydesloratadine Glucuronide, periplasmatic
   3-Hydroxydesloratadine Glucuronide [periplasm] + H+ [periplasm] => 3-Hydroxydesloratadine Glucuronide [cytosol] + H+ [cytosol]

56. beta-glucuronidase reaction product export 3-Hydroxydesloratadine, periplasmatic
   3-Hydroxydesloratadine [cytosol] => 3-Hydroxydesloratadine [periplasm]

57. 3-Hydroxydesloratadine diffusion extracellular to periplasm
   3-Hydroxydesloratadine [extracellular space] <=> 3-Hydroxydesloratadine [periplasm]

58. 3-Hydroxy N-Desethylamiodarone Glucuronide (3-Hydroxy_MDEA_Glc) (M15) diffusion extracellular to periplasm
   3-Hydroxy N-Desethylamiodarone Glucuronide (3-Hydroxy_MDEA_Glc) (M15) [extracellular space] <=> 3-Hydroxy N-Desethylamiodarone Glucuronide (3-Hydroxy_MDEA_Glc) (M15) [periplasm]

59. Glucuronate transport in via proton symport 3-Hydroxy N-Desethylamiodarone Glucuronide (3-Hydroxy_MDEA_Glc) (M15), periplasmatic
   3-Hydroxy N-Desethylamiodarone Glucuronide (3-Hydroxy_MDEA_Glc) (M15) [periplasm] + H+ [periplasm] => 3-Hydroxy N-Desethylamiodarone Glucuronide (3-Hydroxy_MDEA_Glc) (M15) [cytosol] + H+ [cytosol]

60. beta-glucuronidase reaction product export 3-Hydroxy N-Desethylamiodarone (3-Hydroxy_MDEA) (M8), periplasmatic
   3-Hydroxy N-Desethylamiodarone (3-Hydroxy_MDEA) (M8) [cytosol] => 3-Hydroxy N-Desethylamiodarone (3-Hydroxy_MDEA) (M8) [periplasm]

61. 3-Hydroxy N-Desethylamiodarone (3-Hydroxy_MDEA) (M8) diffusion extracellular to periplasm
   3-Hydroxy N-Desethylamiodarone (3-Hydroxy_MDEA) (M8) [extracellular space] <=> 3-Hydroxy N-Desethylamiodarone (3-Hydroxy_MDEA) (M8) [periplasm]

62. 3-Hydroxymorphinan O-Glucuronide diffusion extracellular to periplasm
   3-Hydroxymorphinan O-Glucuronide [extracellular space] <=> 3-Hydroxymorphinan O-Glucuronide [periplasm]

63. Glucuronate transport in via proton symport 3-Hydroxymorphinan O-Glucuronide, periplasmatic
   3-Hydroxymorphinan O-Glucuronide [periplasm] + H+ [periplasm] => 3-Hydroxymorphinan O-Glucuronide [cytosol] + H+ [cytosol]

64. beta-glucuronidase reaction product export 3-Hydroxymorphinan, periplasmatic
   3-Hydroxymorphinan [cytosol] => 3-Hydroxymorphinan [periplasm]

65. 3-Hydroxymorphinan diffusion extracellular to periplasm
   3-Hydroxymorphinan [extracellular space] <=> 3-Hydroxymorphinan [periplasm]

66. 4-Aminobutanoate diffusion extracellular to periplasm
   4-Aminobutanoate [extracellular space] <=> 4-Aminobutanoate [periplasm]

67. 4-aminobutyrate reversible transport in via proton symport, irreversible, periplasmatic
   4-Aminobutanoate [periplasm] + H+ [periplasm] => 4-Aminobutanoate [cytosol] + H+ [cytosol]

68. 4-aminobutyrate/glutamate antiport, periplasmatic
   4-Aminobutanoate [cytosol] + L-glutamate [periplasm] <=> 4-Aminobutanoate [periplasm] + L-glutamate [cytosol]

69. 4-Aminobenzoate diffusion extracellular to periplasm
   4-Aminobenzoate [extracellular space] <=> 4-Aminobenzoate [periplasm]

70. 4-aminobenzoic acid transport via proton symport, periplasmatic
   4-Aminobenzoate [periplasm] + H+ [periplasm] => 4-Aminobenzoate [cytosol] + H+ [cytosol]

71. 4-Dehydroxytempol 1-O-Glucuronide diffusion extracellular to periplasm
   4-Dehydroxytempol 1-O-Glucuronide [extracellular space] <=> 4-Dehydroxytempol 1-O-Glucuronide [periplasm]

72. Glucuronate transport in via proton symport 4-Dehydroxytempol 1-O-Glucuronide, periplasmatic
   4-Dehydroxytempol 1-O-Glucuronide [periplasm] + H+ [periplasm] => 4-Dehydroxytempol 1-O-Glucuronide [cytosol] + H+ [cytosol]

73. beta-glucuronidase reaction product export 4-Dehydroxytempol, periplasmatic
   4-Dehydroxytempol [cytosol] => 4-Dehydroxytempol [periplasm]

74. 4-Dehydroxytempol diffusion extracellular to periplasm
   4-Dehydroxytempol [extracellular space] <=> 4-Dehydroxytempol [periplasm]

75. 4-OH-midazolam-glucuronide diffusion extracellular to periplasm
   4-OH-midazolam-glucuronide [extracellular space] <=> 4-OH-midazolam-glucuronide [periplasm]

76. Glucuronate transport in via proton symport 4-OH-midazolam-glucuronide, periplasmatic
   4-OH-midazolam-glucuronide [periplasm] + H+ [periplasm] => 4-OH-midazolam-glucuronide [cytosol] + H+ [cytosol]

77. (4-hydroxyphenyl)acetaldehyde diffusion extracellular to periplasm
   (4-hydroxyphenyl)acetaldehyde [extracellular space] <=> (4-hydroxyphenyl)acetaldehyde [periplasm]

78. (4-hydroxyphenyl)acetaldehyde transport in via proton symport reversible, periplasmatic
   (4-hydroxyphenyl)acetaldehyde [periplasm] + H+ [periplasm] <=> (4-hydroxyphenyl)acetaldehyde [cytosol] + H+ [cytosol]

79. beta-glucuronidase reaction product export 4-OH-midazolam, periplasmatic
   4-OH-midazolam [cytosol] => 4-OH-midazolam [periplasm]

80. 4-OH-midazolam diffusion extracellular to periplasm
   4-OH-midazolam [extracellular space] <=> 4-OH-midazolam [periplasm]

81. 4-Hydroxydiclofenac Glucuronide diffusion extracellular to periplasm
   4-Hydroxydiclofenac Glucuronide [extracellular space] <=> 4-Hydroxydiclofenac Glucuronide [periplasm]

82. Glucuronate transport in via proton symport 4-Hydroxydiclofenac Glucuronide, periplasmatic
   4-Hydroxydiclofenac Glucuronide [periplasm] + H+ [periplasm] => 4-Hydroxydiclofenac Glucuronide [cytosol] + H+ [cytosol]

83. beta-glucuronidase reaction product export 4-Hydroxydiclofenac, periplasmatic
   4-Hydroxydiclofenac [cytosol] => 4-Hydroxydiclofenac [periplasm]

84. 4-Hydroxydiclofenac diffusion extracellular to periplasm
   4-Hydroxydiclofenac [extracellular space] <=> 4-Hydroxydiclofenac [periplasm]

85. 4-Hydroxybenzyl Ketoprofen Glucuronide diffusion extracellular to periplasm
   4-Hydroxybenzyl Ketoprofen Glucuronide [extracellular space] <=> 4-Hydroxybenzyl Ketoprofen Glucuronide [periplasm]

86. Glucuronate transport in via proton symport 4-Hydroxybenzyl Ketoprofen Glucuronide, periplasmatic
   4-Hydroxybenzyl Ketoprofen Glucuronide [periplasm] + H+ [periplasm] => 4-Hydroxybenzyl Ketoprofen Glucuronide [cytosol] + H+ [cytosol]

87. beta-glucuronidase reaction product export 4-Hydroxybenzyl Ketoprofen, periplasmatic
   4-Hydroxybenzyl Ketoprofen [cytosol] => 4-Hydroxybenzyl Ketoprofen [periplasm]

88. 4-Hydroxybenzyl Ketoprofen diffusion extracellular to periplasm
   4-Hydroxybenzyl Ketoprofen [extracellular space] <=> 4-Hydroxybenzyl Ketoprofen [periplasm]

89. 4-Hydroxy Levamisole Glucuronide diffusion extracellular to periplasm
   4-Hydroxy Levamisole Glucuronide [extracellular space] <=> 4-Hydroxy Levamisole Glucuronide [periplasm]

90. Glucuronate transport in via proton symport 4-Hydroxy Levamisole Glucuronide, periplasmatic
   4-Hydroxy Levamisole Glucuronide [periplasm] + H+ [periplasm] => 4-Hydroxy Levamisole Glucuronide [cytosol] + H+ [cytosol]

91. beta-glucuronidase reaction product export 4-Hydroxy Levamisole (M1), periplasmatic
   4-Hydroxy Levamisole (M1) [cytosol] => 4-Hydroxy Levamisole (M1) [periplasm]

92. 4-Hydroxy Levamisole (M1) diffusion extracellular to periplasm
   4-Hydroxy Levamisole (M1) [extracellular space] <=> 4-Hydroxy Levamisole (M1) [periplasm]

93. 4-Hydroxymethamphetamine Glucuronide diffusion extracellular to periplasm
   4-Hydroxymethamphetamine Glucuronide [extracellular space] <=> 4-Hydroxymethamphetamine Glucuronide [periplasm]

94. Glucuronate transport in via proton symport 4-Hydroxymethamphetamine Glucuronide, periplasmatic
   4-Hydroxymethamphetamine Glucuronide [periplasm] + H+ [periplasm] => 4-Hydroxymethamphetamine Glucuronide [cytosol] + H+ [cytosol]

95. beta-glucuronidase reaction product export 4-Hydroxymethamphetamine, periplasmatic
   4-Hydroxymethamphetamine [cytosol] => 4-Hydroxymethamphetamine [periplasm]

96. 4-Hydroxymethamphetamine diffusion extracellular to periplasm
   4-Hydroxymethamphetamine [extracellular space] <=> 4-Hydroxymethamphetamine [periplasm]

97. 4-Hydroxypropranolol Glucuronide diffusion extracellular to periplasm
   4-Hydroxypropranolol Glucuronide [extracellular space] <=> 4-Hydroxypropranolol Glucuronide [periplasm]

98. Glucuronate transport in via proton symport 4-Hydroxypropranolol Glucuronide, periplasmatic
   4-Hydroxypropranolol Glucuronide [periplasm] + H+ [periplasm] => 4-Hydroxypropranolol Glucuronide [cytosol] + H+ [cytosol]

99. beta-glucuronidase reaction product export 4-Hydroxypropanolol, periplasmatic
   4-Hydroxypropanolol [cytosol] => 4-Hydroxypropanolol [periplasm]

100. 4-Hydroxypropanolol diffusion extracellular to periplasm
   4-Hydroxypropanolol [extracellular space] <=> 4-Hydroxypropanolol [periplasm]

101. 4-Hydroxy Triazolam Glucuronide diffusion extracellular to periplasm
   4-Hydroxy Triazolam Glucuronide [extracellular space] <=> 4-Hydroxy Triazolam Glucuronide [periplasm]

102. Glucuronate transport in via proton symport 4-Hydroxy Triazolam Glucuronide, periplasmatic
   4-Hydroxy Triazolam Glucuronide [periplasm] + H+ [periplasm] => 4-Hydroxy Triazolam Glucuronide [cytosol] + H+ [cytosol]

103. beta-glucuronidase reaction product export 4-Hydroxytriazolam, periplasmatic
   4-Hydroxytriazolam [cytosol] => 4-Hydroxytriazolam [periplasm]

104. 4-Hydroxytriazolam diffusion extracellular to periplasm
   4-Hydroxytriazolam [extracellular space] <=> 4-Hydroxytriazolam [periplasm]

105. 4-Hydroxyvoriconazole Glucuronide diffusion extracellular to periplasm
   4-Hydroxyvoriconazole Glucuronide [extracellular space] <=> 4-Hydroxyvoriconazole Glucuronide [periplasm]

106. Glucuronate transport in via proton symport 4-Hydroxyvoriconazole Glucuronide, periplasmatic
   4-Hydroxyvoriconazole Glucuronide [periplasm] + H+ [periplasm] => 4-Hydroxyvoriconazole Glucuronide [cytosol] + H+ [cytosol]

107. beta-glucuronidase reaction product export 4-Hydroxyvoriconazole, periplasmatic
   4-Hydroxyvoriconazole [cytosol] => 4-Hydroxyvoriconazole [periplasm]

108. 4-Hydroxyvoriconazole diffusion extracellular to periplasm
   4-Hydroxyvoriconazole [extracellular space] <=> 4-Hydroxyvoriconazole [periplasm]

109. 5-aminosalicylic acid (Mesalamine) diffusion extracellular to periplasm
   5-Aminosalicylic Acid (Mesalamine) [extracellular space] <=> 5-Aminosalicylic Acid (Mesalamine) [periplasm]

110. 5-aminosalicylic acid permease, periplasmatic
   5-Aminosalicylic Acid (Mesalamine) [periplasm] <=> 5-Aminosalicylic Acid (Mesalamine) [cytosol]

111. 5-Fluorouracil diffusion extracellular to periplasm
   5-Fluorouracil [extracellular space] <=> 5-Fluorouracil [periplasm]

112. 5-Fluorouracil transport via Faciliated Diffusion, periplasmatic
   5-Fluorouracil [periplasm] <=> 5-Fluorouracil [cytosol]

113. 5-Methyltetrahydrofolate diffusion extracellular to periplasm
   5-Methyltetrahydrofolate [extracellular space] <=> 5-Methyltetrahydrofolate [periplasm]

114. 5-hydroxy-fluvastatin-glucuronide diffusion extracellular to periplasm
   5-hydroxy-fluvastatin-glucuronide [extracellular space] <=> 5-hydroxy-fluvastatin-glucuronide [periplasm]

115. Glucuronate transport in via proton symport 5-hydroxy-fluvastatin-glucuronide, periplasmatic
   5-hydroxy-fluvastatin-glucuronide [periplasm] + H+ [periplasm] => 5-hydroxy-fluvastatin-glucuronide [cytosol] + H+ [cytosol]

116. beta-glucuronidase reaction product export 5-hydroxy-fluvastatin, periplasmatic
   5-hydroxy-fluvastatin [cytosol] => 5-hydroxy-fluvastatin [periplasm]

117. 5-hydroxy-fluvastatin diffusion extracellular to periplasm
   5-hydroxy-fluvastatin [extracellular space] <=> 5-hydroxy-fluvastatin [periplasm]

118. 5-Hydroxy-Sulfapyridine-O-Glucuronide diffusion extracellular to periplasm
   5-Hydroxy-Sulfapyridine-O-Glucuronide [extracellular space] <=> 5-Hydroxy-Sulfapyridine-O-Glucuronide [periplasm]

119. Glucuronate transport in via proton symport 5-Hydroxy-Sulfapyridine-O-Glucuronide, periplasmatic
   5-Hydroxy-Sulfapyridine-O-Glucuronide [periplasm] + H+ [periplasm] => 5-Hydroxy-Sulfapyridine-O-Glucuronide [cytosol] + H+ [cytosol]

120. beta-glucuronidase reaction product export 5-Hydroxy-Sulfapyridine, periplasmatic
   5-Hydroxy-Sulfapyridine [cytosol] => 5-Hydroxy-Sulfapyridine [periplasm]

121. 5-Hydroxy-Sulfapyridine diffusion extracellular to periplasm
   5-Hydroxy-Sulfapyridine [extracellular space] <=> 5-Hydroxy-Sulfapyridine [periplasm]

122. 6-beta-OH-gliclazide-glucuronide diffusion extracellular to periplasm
   6-beta-OH-gliclazide-glucuronide [extracellular space] <=> 6-beta-OH-gliclazide-glucuronide [periplasm]

123. Glucuronate transport in via proton symport 6-beta-OH-gliclazide-glucuronide, periplasmatic
   6-beta-OH-gliclazide-glucuronide [periplasm] + H+ [periplasm] => 6-beta-OH-gliclazide-glucuronide [cytosol] + H+ [cytosol]

124. beta-glucuronidase reaction product export 6-beta-OH-gliclazide, periplasmatic
   6-beta-OH-gliclazide [cytosol] => 6-beta-OH-gliclazide [periplasm]

125. 6-beta-OH-gliclazide diffusion extracellular to periplasm
   6-beta-OH-gliclazide [extracellular space] <=> 6-beta-OH-gliclazide [periplasm]

126. 6-hydroxy-fluvastatin-glucuronide diffusion extracellular to periplasm
   6-hydroxy-fluvastatin-glucuronide [extracellular space] <=> 6-hydroxy-fluvastatin-glucuronide [periplasm]

127. Glucuronate transport in via proton symport 6-hydroxy-fluvastatin-glucuronide, periplasmatic
   6-hydroxy-fluvastatin-glucuronide [periplasm] + H+ [periplasm] => 6-hydroxy-fluvastatin-glucuronide [cytosol] + H+ [cytosol]

128. beta-glucuronidase reaction product export 6-hydroxy-fluvastatin, periplasmatic
   6-hydroxy-fluvastatin [cytosol] => 6-hydroxy-fluvastatin [periplasm]

129. 6-hydroxy-fluvastatin diffusion extracellular to periplasm
   6-hydroxy-fluvastatin [extracellular space] <=> 6-hydroxy-fluvastatin [periplasm]

130. 7-Aminoclonazepam diffusion extracellular to periplasm
   7-Aminoclonazepam [extracellular space] <=> 7-Aminoclonazepam [periplasm]

131. 7-beta-OH-gliclazide-glucuronide diffusion extracellular to periplasm
   7-beta-OH-gliclazide-glucuronide [extracellular space] <=> 7-beta-OH-gliclazide-glucuronide [periplasm]

132. Glucuronate transport in via proton symport (in),7-beta-OH-gliclazide-glucuronide, periplasmatic
   7-beta-OH-gliclazide-glucuronide [periplasm] + H+ [periplasm] => 7-beta-OH-gliclazide-glucuronide [cytosol] + H+ [cytosol]

133. beta-glucuronidase reaction product export,7-beta-OH-gliclazide, periplasmatic
   7-beta-OH-gliclazide [cytosol] => 7-beta-OH-gliclazide [periplasm]

134. 7-beta-OH-gliclazide diffusion extracellular to periplasm
   7-beta-OH-gliclazide [extracellular space] <=> 7-beta-OH-gliclazide [periplasm]

135. 7-Dehydrochenodeoxycholate diffusion extracellular to periplasm
   7-Dehydrochenodeoxycholate [extracellular space] <=> 7-Dehydrochenodeoxycholate [periplasm]

136. 3alpha,12alpha-Dihydroxy-7-oxo-5beta-cholanate diffusion extracellular to periplasm
   3alpha,12alpha-Dihydroxy-7-oxo-5beta-cholanate [extracellular space] <=> 3alpha,12alpha-Dihydroxy-7-oxo-5beta-cholanate [periplasm]

137. Bile acid transport, 7-Dehydrocholate, periplasmatic
   3alpha,12alpha-Dihydroxy-7-oxo-5beta-cholanate [periplasm] + H+ [periplasm] <=> 3alpha,12alpha-Dihydroxy-7-oxo-5beta-cholanate [cytosol] + H+ [cytosol]

138. 7-hydroxy-Efavirenz Glucuronide diffusion extracellular to periplasm
   7-hydroxy-Efavirenz Glucuronide [extracellular space] <=> 7-hydroxy-Efavirenz Glucuronide [periplasm]

139. Glucuronate transport in via proton symport 7-hydroxy-Efavirenz Glucuronide, periplasmatic
   7-hydroxy-Efavirenz Glucuronide [periplasm] + H+ [periplasm] => 7-hydroxy-Efavirenz Glucuronide [cytosol] + H+ [cytosol]

140. beta-glucuronidase reaction product export 7-hydroxy-Efavirenz, periplasmatic
   7-hydroxy-Efavirenz [cytosol] => 7-hydroxy-Efavirenz [periplasm]

141. 7-hydroxy-Efavirenz diffusion extracellular to periplasm
   7-hydroxy-Efavirenz [extracellular space] <=> 7-hydroxy-Efavirenz [periplasm]

142. 8,14-Dihydroxyefavirenz Glucuronide diffusion extracellular to periplasm
   8,14-Dihydroxyefavirenz Glucuronide [extracellular space] <=> 8,14-Dihydroxyefavirenz Glucuronide [periplasm]

143. Glucuronate transport in via proton symport 8 14-Dihydroxyefavirenz Glucuronide, periplasmatic
   8,14-Dihydroxyefavirenz Glucuronide [periplasm] + H+ [periplasm] => 8,14-Dihydroxyefavirenz Glucuronide [cytosol] + H+ [cytosol]

144. beta-glucuronidase reaction product export 8 14-Dihydroxyefavirenz, periplasmatic
   8,14-Dihydroxyefavirenz [cytosol] => 8,14-Dihydroxyefavirenz [periplasm]

145. 8,14-Dihydroxyefavirenz diffusion extracellular to periplasm
   8,14-Dihydroxyefavirenz [extracellular space] <=> 8,14-Dihydroxyefavirenz [periplasm]

146. 8-hydroxy-Efavirenz Glucuronide diffusion extracellular to periplasm
   8-hydroxy-Efavirenz Glucuronide [extracellular space] <=> 8-hydroxy-Efavirenz Glucuronide [periplasm]

147. Glucuronate transport in via proton symport 8-hydroxy-Efavirenz Glucuronide, periplasmatic
   8-hydroxy-Efavirenz Glucuronide [periplasm] + H+ [periplasm] => 8-hydroxy-Efavirenz Glucuronide [cytosol] + H+ [cytosol]

148. beta-glucuronidase reaction product export 8-hydroxy-Efavirenz, periplasmatic
   8-hydroxy-Efavirenz [cytosol] => 8-hydroxy-Efavirenz [periplasm]

149. 8-hydroxy-Efavirenz diffusion extracellular to periplasm
   8-hydroxy-Efavirenz [extracellular space] <=> 8-hydroxy-Efavirenz [periplasm]

150. N-Acetyl-5-Aminosalicylic Acid permease, periplasmatic
   N-Acetyl-5-Aminosalicylic Acid [cytosol] <=> N-Acetyl-5-Aminosalicylic Acid [periplasm]

151. N-Acetyl-5-Aminosalicylic Acid diffusion extracellular to periplasm
   N-Acetyl-5-Aminosalicylic Acid [extracellular space] <=> N-Acetyl-5-Aminosalicylic Acid [periplasm]

152. acetaldehyde diffusion extracellular to periplasm
   Acetaldehyde [extracellular space] <=> Acetaldehyde [periplasm]

153. Acetaldehyde Reversible Transport, periplasmatic
   Acetaldehyde [periplasm] <=> Acetaldehyde [cytosol]

154. N-acetyl-D-glucosamine diffusion extracellular to periplasm
   N-acetyl-D-glucosamine [extracellular space] <=> N-acetyl-D-glucosamine [periplasm]

155. N-Acetyl-D-glucosamine transport via PEP:Pyr PTS, periplasmatic
   N-acetyl-D-glucosamine [periplasm] + Phosphoenolpyruvate [cytosol] => N-acetyl-D-glucosamine 6-phosphate(2-) [cytosol] + Pyruvate [cytosol]

156. N-Acetylisoniazid permease, periplasmatic
   N-Acetylisoniazid [cytosol] <=> N-Acetylisoniazid [periplasm]

157. N-Acetylisoniazid diffusion extracellular to periplasm
   N-Acetylisoniazid [extracellular space] <=> N-Acetylisoniazid [periplasm]

158. Acetaminophen glucuronide diffusion extracellular to periplasm
   Acetaminophen glucuronide [extracellular space] <=> Acetaminophen glucuronide [periplasm]

159. Glucuronate transport in via proton symport Acetaminophen glucuronide, periplasmatic
   Acetaminophen glucuronide [periplasm] + H+ [periplasm] => Acetaminophen glucuronide [cytosol] + H+ [cytosol]

160. Acetaminophen Glucuronide diffusion extracellular to periplasm
   Acetaminophen Glucuronide [extracellular space] <=> Acetaminophen Glucuronide [periplasm]

161. Glucuronate transport in via proton symport Acetaminophen Glucuronide, periplasmatic
   Acetaminophen Glucuronide [periplasm] + H+ [periplasm] => Acetaminophen Glucuronide [cytosol] + H+ [cytosol]

162. beta-glucuronidase reaction product export Acetaminophen, periplasmatic
   acetaminophen/ paracetamol [cytosol] => acetaminophen/ paracetamol [periplasm]

163. acetaminophen/ paracetamol diffusion extracellular to periplasm
   acetaminophen/ paracetamol [extracellular space] <=> acetaminophen/ paracetamol [periplasm]

164. Acetyl 4-Aminobenzoylglycine Glucuronide diffusion extracellular to periplasm
   Acetyl 4-Aminobenzoylglycine Glucuronide [extracellular space] <=> Acetyl 4-Aminobenzoylglycine Glucuronide [periplasm]

165. Glucuronate transport in via proton symport Acetyl 4-Aminobenzoylglycine Glucuronide, periplasmatic
   Acetyl 4-Aminobenzoylglycine Glucuronide [periplasm] + H+ [periplasm] => Acetyl 4-Aminobenzoylglycine Glucuronide [cytosol] + H+ [cytosol]

166. beta-glucuronidase reaction product export Acetyl 4-Aminobenzoylglycine, periplasmatic
   Acetyl 4-Aminobenzoylglycine [cytosol] => Acetyl 4-Aminobenzoylglycine [periplasm]

167. Acetyl 4-Aminobenzoylglycine diffusion extracellular to periplasm
   Acetyl 4-Aminobenzoylglycine [extracellular space] <=> Acetyl 4-Aminobenzoylglycine [periplasm]

168. acetate diffusion extracellular to periplasm
   Acetate [extracellular space] <=> Acetate [periplasm]

169. acetate transporter, periplasmatic
   Acetate [periplasm] <=> Acetate [cytosol]

170. Adenosine diffusion extracellular to periplasm
   Adenosine [extracellular space] <=> Adenosine [periplasm]

171. Adenosine Transport Cnt3, periplasmatic
   Adenosine [periplasm] + H+ [periplasm] <=> Adenosine [cytosol] + H+ [cytosol]

172. Adenosylcobalamin diffusion extracellular to periplasm
   Adenosylcobalamin [extracellular space] <=> Adenosylcobalamin [periplasm]

173. Adenosylcobalamin transport via ABC system, periplasmatic
   Adenosylcobalamin [periplasm] + ATP [cytosol] + H2O [cytosol] => Adenosylcobalamin [cytosol] + ADP [cytosol] + H+ [cytosol] + phosphate [cytosol]

174. Release of B12 by SIMPle Diffusion, periplasmatic
   Adenosylcobalamin [cytosol] => Adenosylcobalamin [periplasm]

175. 2-Oxoglutarate diffusion extracellular to periplasm
   2-Oxoglutarate [extracellular space] <=> 2-Oxoglutarate [periplasm]

176. 2-oxoglutarate reversible transport via symport, periplasmatic
   2-Oxoglutarate [periplasm] + H+ [periplasm] <=> 2-Oxoglutarate [cytosol] + H+ [cytosol]

177. L-alanyl-L-aspartate diffusion extracellular to periplasm
   L-alanyl-L-aspartate [extracellular space] <=> L-alanyl-L-aspartate [periplasm]

178. L-alanyl-L-aspartate transport via ABC system, periplasmatic
   L-alanyl-L-aspartate [periplasm] + ATP [cytosol] + H2O [cytosol] => ADP [cytosol] + L-alanyl-L-aspartate [cytosol] + H+ [cytosol] + phosphate [cytosol]

179. L-alanyl-L-glutamine diffusion extracellular to periplasm
   L-alanyl-L-glutamine [extracellular space] <=> L-alanyl-L-glutamine [periplasm]

180. L-alanyl-L-glutamine transport via ABC system, periplasmatic
   L-alanyl-L-glutamine [periplasm] + ATP [cytosol] + H2O [cytosol] => ADP [cytosol] + L-alanyl-L-glutamine [cytosol] + H+ [cytosol] + phosphate [cytosol]

181. L-alanyl-L-glutamate diffusion extracellular to periplasm
   L-alanyl-L-glutamate [extracellular space] <=> L-alanyl-L-glutamate [periplasm]

182. L-alanyl-L-glutamate transport via ABC system, periplasmatic
   L-alanyl-L-glutamate [periplasm] + ATP [cytosol] + H2O [cytosol] => ADP [cytosol] + L-alanyl-L-glutamate [cytosol] + H+ [cytosol] + phosphate [cytosol]

183. L-alanylglycine diffusion extracellular to periplasm
   L-alanylglycine [extracellular space] <=> L-alanylglycine [periplasm]

184. L-alanylglycine transport via ABC system, periplasmatic
   L-alanylglycine [periplasm] + ATP [cytosol] + H2O [cytosol] => ADP [cytosol] + L-alanylglycine [cytosol] + H+ [cytosol] + phosphate [cytosol]

185. L-alanyl-L-histidine diffusion extracellular to periplasm
   L-alanyl-L-histidine [extracellular space] <=> L-alanyl-L-histidine [periplasm]

186. L-alanyl-L-histidine transport via ABC system, periplasmatic
   L-alanyl-L-histidine [periplasm] + ATP [cytosol] + H2O [cytosol] => ADP [cytosol] + L-alanyl-L-histidine [cytosol] + H+ [cytosol] + phosphate [cytosol]

187. L-alanyl-L-leucine diffusion extracellular to periplasm
   L-alanyl-L-leucine [extracellular space] <=> L-alanyl-L-leucine [periplasm]

188. L-alanyl-L-leucine transport via ABC system, periplasmatic
   L-alanyl-L-leucine [periplasm] + ATP [cytosol] + H2O [cytosol] => ADP [cytosol] + L-alanyl-L-leucine [cytosol] + H+ [cytosol] + phosphate [cytosol]

189. L-alanyl-L-threonine diffusion extracellular to periplasm
   L-alanyl-L-threonine [extracellular space] <=> L-alanyl-L-threonine [periplasm]

190. L-alanyl-L-threonine transport via ABC system, periplasmatic
   L-alanyl-L-threonine [periplasm] + ATP [cytosol] + H2O [cytosol] => ADP [cytosol] + L-alanyl-L-threonine [cytosol] + H+ [cytosol] + phosphate [cytosol]

191. D-alanine diffusion extracellular to periplasm
   D-alanine [extracellular space] <=> D-alanine [periplasm]

192. D-Alanine Transport via Proton Symport, periplasmatic
   D-alanine [periplasm] + H+ [periplasm] <=> D-alanine [cytosol] + H+ [cytosol]

193. L-alanine diffusion extracellular to periplasm
   L-alanine [extracellular space] <=> L-alanine [periplasm]

194. Transport of Alanine via Pat4, periplasmatic
   L-alanine [periplasm] <=> L-alanine [cytosol]

195. L-alanine transport in via proton symport, periplasmatic
   L-alanine [periplasm] + H+ [periplasm] => L-alanine [cytosol] + H+ [cytosol]

196. Allantoin diffusion extracellular to periplasm
   Allantoin [extracellular space] <=> Allantoin [periplasm]

197. Allatoin transport in via proton symport, periplasmatic
   Allantoin [periplasm] + H+ [periplasm] <=> Allantoin [cytosol] + H+ [cytosol]

198. 4-Hydroxyalprazolam Glucuronide diffusion extracellular to periplasm
   4-Hydroxyalprazolam Glucuronide [extracellular space] <=> 4-Hydroxyalprazolam Glucuronide [periplasm]

199. Glucuronate transport in via proton symport 4-Hydroxyalprazolam Glucuronide, periplasmatic
   4-Hydroxyalprazolam Glucuronide [periplasm] + H+ [periplasm] => 4-Hydroxyalprazolam Glucuronide [cytosol] + H+ [cytosol]

200. beta-glucuronidase reaction product export 4-Hydroxyalprazolam, periplasmatic
   4-Hydroxyalprazolam [cytosol] => 4-Hydroxyalprazolam [periplasm]

201. 4-Hydroxyalprazolam diffusion extracellular to periplasm
   4-Hydroxyalprazolam [extracellular space] <=> 4-Hydroxyalprazolam [periplasm]

202. Alpha-Hydroxyalprazolam Glucuronide diffusion extracellular to periplasm
   Alpha-Hydroxyalprazolam Glucuronide [extracellular space] <=> Alpha-Hydroxyalprazolam Glucuronide [periplasm]

203. Glucuronate transport in via proton symport Alpha-Hydroxyalprazolam Glucuronide, periplasmatic
   Alpha-Hydroxyalprazolam Glucuronide [periplasm] + H+ [periplasm] => Alpha-Hydroxyalprazolam Glucuronide [cytosol] + H+ [cytosol]

204. beta-glucuronidase reaction product export Alpha-Hydroxyalprazolam, periplasmatic
   Alpha-Hydroxyalprazolam [cytosol] => Alpha-Hydroxyalprazolam [periplasm]

205. Alpha-Hydroxyalprazolam diffusion extracellular to periplasm
   Alpha-Hydroxyalprazolam [extracellular space] <=> Alpha-Hydroxyalprazolam [periplasm]

206. Desmethylalfentanil Glucuronide (AM14 Glucuronide) diffusion extracellular to periplasm
   Desmethylalfentanil Glucuronide (AM14 Glucuronide) [extracellular space] <=> Desmethylalfentanil Glucuronide (AM14 Glucuronide) [periplasm]

207. Glucuronate transport in via proton symport Desmethylalfentanil Glucuronide (AM14 Glucuronide), periplasmatic
   Desmethylalfentanil Glucuronide (AM14 Glucuronide) [periplasm] + H+ [periplasm] => Desmethylalfentanil Glucuronide (AM14 Glucuronide) [cytosol] + H+ [cytosol]

208. beta-glucuronidase reaction product export Desmethylalfentanil (AM14), periplasmatic
   Desmethylalfentanil (AM14) [cytosol] => Desmethylalfentanil (AM14) [periplasm]

209. Desmethylalfentanil (AM14) diffusion extracellular to periplasm
   Desmethylalfentanil (AM14) [extracellular space] <=> Desmethylalfentanil (AM14) [periplasm]

210. beta-glucuronidase reaction product export AM1c (cyclosporine), periplasmatic
   AM1c (cyclosporine) [cytosol] => AM1c (cyclosporine) [periplasm]

211. AM1c (cyclosporine) diffusion extracellular to periplasm
   AM1c (cyclosporine) [extracellular space] <=> AM1c (cyclosporine) [periplasm]

212. AM1c-glucuronide (cyclosporine) diffusion extracellular to periplasm
   AM1c-glucuronide (cyclosporine) [extracellular space] <=> AM1c-glucuronide (cyclosporine) [periplasm]

213. Glucuronate transport in via proton symport AM1c-glucuronide (cyclosporine), periplasmatic
   AM1c-glucuronide (cyclosporine) [periplasm] + H+ [periplasm] => AM1c-glucuronide (cyclosporine) [cytosol] + H+ [cytosol]

214. N-(4-Hydroxyphenyl)Propanamide Glucuronide (AM5 Glucuronide) diffusion extracellular to periplasm
   N-(4-Hydroxyphenyl)Propanamide Glucuronide (AM5 Glucuronide) [extracellular space] <=> N-(4-Hydroxyphenyl)Propanamide Glucuronide (AM5 Glucuronide) [periplasm]

Subsystem: Transport, periplasmatic